Metabolic pathways - Pistricoccus aurantiacus (part 2 of 8)
KEGG pathway paur01100
Organism: Pistricoccus aurantiacus (Prokaryotes > Bacteria > other Gammaproteobacteria > Pistricoccus)
The steps and any description are KEGG's general ones. This genome's genes are matched to them by orthology.

## Histidine biosynthesis, PRPP => histidine (module M00026, complete in this genome)
8) L-Histidinol phosphate <=> L-Histidinol. L-Histidinol phosphate + H2O <=> L-Histidinol + Orthophosphate (R03013, EC 3.1.3.15). Catalysed by histidinol-phosphatase: FGL86_09075.
9) L-Histidinol <=> L-Histidinal. L-Histidinol + NAD+ <=> L-Histidinal + NADH + H+ (R03012, EC 1.1.1.23). Catalysed by histidinol dehydrogenase: hisD (FGL86_14715).
10) L-Histidinal <=> L-Histidine. L-Histidinal + H2O + NAD+ <=> L-Histidine + NADH + H+ (R01163, EC 1.1.1.23). Catalysed by histidinol dehydrogenase: hisD.

## Glycolysis (Embden-Meyerhof pathway), glucose => pyruvate (module M00001, complete in this genome)
1) alpha-D-Glucose <=> alpha-D-Glucose 6-phosphate. ATP + alpha-D-Glucose <=> ADP + alpha-D-Glucose 6-phosphate (R01786, EC 2.7.1.2). Catalysed by glucokinase: glk (FGL86_17520).
2) alpha-D-Glucose 6-phosphate <=> D-Fructose 6-phosphate (R13199, EC 5.3.1.9). Catalysed by glucose-6-phosphate isomerase: FGL86_16515, FGL86_17525.
3) D-Fructose 6-phosphate <=> D-Fructose 1,6-bisphosphate. ATP + D-Fructose 6-phosphate <=> ADP + D-Fructose 1,6-bisphosphate (R00756, EC 2.7.1.11). Catalysed by ATP-dependent phosphofructokinase / diphosphate-dependent phosphofructokinase: FGL86_15360.
4) D-Fructose 1,6-bisphosphate <=> Glycerone phosphate + D-Glyceraldehyde 3-phosphate (R01068, EC 4.1.2.13). Catalysed by fructose-bisphosphate aldolase, class II: FGL86_02720; fructose-bisphosphate aldolase, class I: FGL86_02705.
5) Glycerone phosphate <=> D-Glyceraldehyde 3-phosphate. D-Glyceraldehyde 3-phosphate <=> Glycerone phosphate (R01015, EC 5.3.1.1). Catalysed by triosephosphate isomerase (TIM): FGL86_05355.
6) D-Glyceraldehyde 3-phosphate <=> 3-Phospho-D-glyceroyl phosphate. D-Glyceraldehyde 3-phosphate + Orthophosphate + NAD+ <=> 3-Phospho-D-glyceroyl phosphate + NADH + H+ (R01061, EC 1.2.1.12). Catalysed by glyceraldehyde 3-phosphate dehydrogenase (phosphorylating): FGL86_15205, gap (FGL86_17610).
7) 3-Phospho-D-glyceroyl phosphate <=> 3-Phospho-D-glycerate. ATP + 3-Phospho-D-glycerate <=> ADP + 3-Phospho-D-glyceroyl phosphate (R01512, EC 2.7.2.3). Catalysed by phosphoglycerate kinase: FGL86_02715.
8) 3-Phospho-D-glycerate <=> 2-Phospho-D-glycerate. 2-Phospho-D-glycerate <=> 3-Phospho-D-glycerate (R01518, EC 5.4.2.12). Catalysed by 2,3-bisphosphoglycerate-independent phosphoglycerate mutase: FGL86_04430.
9) 2-Phospho-D-glycerate <=> Phosphoenolpyruvate. 2-Phospho-D-glycerate <=> Phosphoenolpyruvate + H2O (R00658, EC 4.2.1.11). Catalysed by enolase 1/2/3: FGL86_01970.
10) Phosphoenolpyruvate <=> Pyruvate. ATP + Pyruvate <=> ADP + Phosphoenolpyruvate (R00200, EC 2.7.1.40). Catalysed by pyruvate kinase: pyk (FGL86_04585).

## Lysine biosynthesis, succinyl-DAP pathway, aspartate => lysine (module M00016, complete in this genome)
1) L-Aspartate <=> 4-Phospho-L-aspartate. ATP + L-Aspartate <=> ADP + 4-Phospho-L-aspartate (R00480, EC 2.7.2.4). Catalysed by aspartate kinase: FGL86_01900.
2) 4-Phospho-L-aspartate <=> L-Aspartate 4-semialdehyde. L-Aspartate 4-semialdehyde + Orthophosphate + NADP+ <=> 4-Phospho-L-aspartate + NADPH + H+ (R02291, EC 1.2.1.11). Catalysed by aspartate-semialdehyde dehydrogenase: asd (FGL86_15595).
3) L-Aspartate 4-semialdehyde <=> (2S,4S)-4-Hydroxy-2,3,4,5-tetrahydrodipicolinate. L-Aspartate 4-semialdehyde + Pyruvate <=> (2S,4S)-4-Hydroxy-2,3,4,5-tetrahydrodipicolinate + H2O (R10147, EC 4.3.3.7). Catalysed by 4-hydroxy-tetrahydrodipicolinate synthase: FGL86_07980.
4) (2S,4S)-4-Hydroxy-2,3,4,5-tetrahydrodipicolinate <=> 2,3,4,5-Tetrahydrodipicolinate. 2,3,4,5-Tetrahydrodipicolinate + NAD+ + H2O <=> (2S,4S)-4-Hydroxy-2,3,4,5-tetrahydrodipicolinate + NADH + H+ (R04198, EC 1.17.1.8). Catalysed by 4-hydroxy-tetrahydrodipicolinate reductase: dapB (FGL86_05310). Alternatively: 2,3,4,5-Tetrahydrodipicolinate + NADP+ + H2O <=> (2S,4S)-4-Hydroxy-2,3,4,5-tetrahydrodipicolinate + NADPH + H+ (R04199, EC 1.17.1.8). Catalysed by 4-hydroxy-tetrahydrodipicolinate reductase: dapB.
5) 2,3,4,5-Tetrahydrodipicolinate <=> N-Succinyl-2-L-amino-6-oxoheptanedioate. Succinyl-CoA + 2,3,4,5-Tetrahydrodipicolinate + H2O <=> CoA + N-Succinyl-2-L-amino-6-oxoheptanedioate (R04365, EC 2.3.1.117). Catalysed by 2,3,4,5-tetrahydropyridine-2,6-dicarboxylate N-succinyltransferase: dapD (FGL86_06615).
6) N-Succinyl-2-L-amino-6-oxoheptanedioate <=> N-Succinyl-LL-2,6-diaminoheptanedioate. N-Succinyl-LL-2,6-diaminoheptanedioate + 2-Oxoglutarate <=> N-Succinyl-2-L-amino-6-oxoheptanedioate + L-Glutamate (R04475, EC 2.6.1.17). Catalysed by acetylornithine/N-succinyldiaminopimelate aminotransferase: FGL86_00830; N-succinyldiaminopimelate aminotransferase: dapC (FGL86_06620).
7) N-Succinyl-LL-2,6-diaminoheptanedioate <=> LL-2,6-Diaminoheptanedioate. N-Succinyl-LL-2,6-diaminoheptanedioate + H2O <=> Succinate + LL-2,6-Diaminoheptanedioate (R02734, EC 3.5.1.18). Catalysed by succinyl-diaminopimelate desuccinylase: dapE (FGL86_06610).
8) LL-2,6-Diaminoheptanedioate <=> meso-2,6-Diaminoheptanedioate (R02735, EC 5.1.1.7). Catalysed by diaminopimelate epimerase: dapF (FGL86_05085).
9) meso-2,6-Diaminoheptanedioate <=> L-Lysine. meso-2,6-Diaminoheptanedioate <=> L-Lysine + CO2 (R00451, EC 4.1.1.20). Catalysed by diaminopimelate decarboxylase: lysA (FGL86_05090).

## Methionine biosynthesis, aspartate => homoserine => methionine (module M00017, complete in this genome)
1) L-Aspartate <=> 4-Phospho-L-aspartate. Reaction R00480 (FGL86_01900), as in step 1 of module M00016.
2) 4-Phospho-L-aspartate <=> L-Aspartate 4-semialdehyde. Reaction R02291 (asd), as in step 2 of module M00016.
3) L-Aspartate 4-semialdehyde <=> L-Homoserine. L-Homoserine + NAD+ <=> L-Aspartate 4-semialdehyde + NADH + H+ (R01773, EC 1.1.1.3). Catalysed by homoserine dehydrogenase: FGL86_07745. Alternatively: L-Homoserine + NADP+ <=> L-Aspartate 4-semialdehyde + NADPH + H+ (R01775, EC 1.1.1.3). Catalysed by homoserine dehydrogenase: FGL86_07745.
4) L-Homoserine <=> O-Succinyl-L-homoserine. Succinyl-CoA + L-Homoserine <=> CoA + O-Succinyl-L-homoserine (R01777, EC 2.3.1.46). Catalysed by homoserine O-acetyltransferase/O-succinyltransferase: FGL86_01365, FGL86_05480.
5) O-Succinyl-L-homoserine <=> L-Cystathionine. O-Succinyl-L-homoserine + L-Cysteine <=> L-Cystathionine + Succinate (R03260, EC 2.5.1.48). Catalysed by cystathionine gamma-synthase: FGL86_03060.
6) From the product of step 3: L-Homoserine <=> O-Phospho-L-homoserine. ATP + L-Homoserine <=> ADP + O-Phospho-L-homoserine (R01771, EC 2.7.1.39). Catalysed by homoserine kinase type II: FGL86_07175.
7) O-Phospho-L-homoserine <=> L-Cystathionine. Reaction R13363. No gene is listed for this step.
8) L-Cystathionine <=> L-Homocysteine. L-Cystathionine + H2O <=> L-Homocysteine + Ammonia + Pyruvate (R01286, EC 4.4.1.13). Catalysed by cysteine-S-conjugate beta-lyase: FGL86_07115.
9) L-Homocysteine <=> L-Methionine. 5-Methyltetrahydrofolate + L-Homocysteine <=> Tetrahydrofolate + L-Methionine (R00946, EC 2.1.1.13). Catalysed by 5-methyltetrahydrofolate--homocysteine methyltransferase: metH (FGL86_13495). Alternatively: 5-Methyltetrahydropteroyltri-L-glutamate + L-Homocysteine <=> Tetrahydropteroyltri-L-glutamate + L-Methionine (R04405, EC 2.1.1.14). Catalysed by 5-methyltetrahydropteroyltriglutamate--homocysteine methyltransferase: metE (FGL86_01320).

## Riboflavin biosynthesis, plants and bacteria, GTP => riboflavin/FMN/FAD (module M00125, complete in this genome)
1) GTP <=> 2,5-Diamino-6-(5-phospho-D-ribosylamino)pyrimidin-4(3H)-one. GTP + 4 H2O <=> Formate + 2,5-Diamino-6-(5-phospho-D-ribosylamino)pyrimidin-4(3H)-one + 2 Orthophosphate (R00425, EC 3.5.4.25). Catalysed by GTP cyclohydrolase II: ribA (FGL86_04725), FGL86_09940; 3,4-dihydroxy 2-butanone 4-phosphate synthase / GTP cyclohydrolase II: ribB (FGL86_08890).
2) 2,5-Diamino-6-(5-phospho-D-ribosylamino)pyrimidin-4(3H)-one <=> 5-Amino-6-(5'-phosphoribosylamino)uracil. 2,5-Diamino-6-(5-phospho-D-ribosylamino)pyrimidin-4(3H)-one + H2O <=> 5-Amino-6-(5'-phosphoribosylamino)uracil + Ammonia (R03459, EC 3.5.4.26). Catalysed by diaminohydroxyphosphoribosylaminopyrimidine deaminase / 5-amino-6-(5-phosphoribosylamino)uracil reductase: ribD (FGL86_08885), FGL86_09935.
3) 5-Amino-6-(5'-phosphoribosylamino)uracil <=> 5-Amino-6-(5'-phospho-D-ribitylamino)uracil. 5-Amino-6-(5'-phospho-D-ribitylamino)uracil + NADP+ <=> 5-Amino-6-(5'-phosphoribosylamino)uracil + NADPH + H+ (R03458, EC 1.1.1.193). Catalysed by diaminohydroxyphosphoribosylaminopyrimidine deaminase / 5-amino-6-(5-phosphoribosylamino)uracil reductase: ribD, FGL86_09935.
4) 5-Amino-6-(5'-phospho-D-ribitylamino)uracil <=> 5-Amino-6-(1-D-ribitylamino)uracil. 5-Amino-6-(5'-phospho-D-ribitylamino)uracil + H2O <=> 5-Amino-6-(1-D-ribitylamino)uracil + Orthophosphate (R07280, EC 3.1.3.104). Catalysed by FMN hydrolase / 5-amino-6-(5-phospho-D-ribitylamino)uracil phosphatase: FGL86_05070.
5) New starting compound: D-Ribulose 5-phosphate <=> L-3,4-Dihydroxybutan-2-one 4-phosphate. D-Ribulose 5-phosphate <=> L-3,4-Dihydroxybutan-2-one 4-phosphate + Formate (R07281, EC 4.1.99.12). Catalysed by 3,4-dihydroxy 2-butanone 4-phosphate synthase / GTP cyclohydrolase II: ribB.
6) 5-Amino-6-(1-D-ribitylamino)uracil + L-3,4-Dihydroxybutan-2-one 4-phosphate <=> 6,7-Dimethyl-8-(D-ribityl)lumazine. 5-Amino-6-(1-D-ribitylamino)uracil + L-3,4-Dihydroxybutan-2-one 4-phosphate <=> 6,7-Dimethyl-8-(D-ribityl)lumazine + 2 H2O + Orthophosphate (R04457, EC 2.5.1.78). Catalysed by 6,7-dimethyl-8-ribityllumazine synthase: ribE (FGL86_08895).
7) 6,7-Dimethyl-8-(D-ribityl)lumazine <=> Riboflavin. 2 6,7-Dimethyl-8-(D-ribityl)lumazine <=> Riboflavin + 5-Amino-6-(1-D-ribitylamino)uracil (R00066, EC 2.5.1.9). Catalysed by riboflavin synthase: FGL86_12520.
8) Riboflavin <=> FMN. ATP + Riboflavin <=> ADP + FMN (R00549, EC 2.7.1.26). Catalysed by riboflavin kinase / FMN adenylyltransferase: ribF (FGL86_06915).
9) FMN <=> FAD. ATP + FMN <=> Diphosphate + FAD (R00161, EC 2.7.7.2). Catalysed by riboflavin kinase / FMN adenylyltransferase: ribF.

## Leucine degradation, leucine => acetoacetate + acetyl-CoA (module M00036, complete in this genome)
1) L-Leucine <=> 4-Methyl-2-oxopentanoate. L-Leucine + 2-Oxoglutarate <=> 4-Methyl-2-oxopentanoate + L-Glutamate (R01090, EC 2.6.1.42). Catalysed by branched-chain amino acid aminotransferase: FGL86_07440.
2) 4-Methyl-2-oxopentanoate + Enzyme N6-(lipoyl)lysine => [Dihydrolipoyllysine-residue (2-methylpropanoyl)transferase] S-(3-methylbutanoyl)dihydrolipoyllysine. 4-Methyl-2-oxopentanoate + Thiamin diphosphate <=> 3-Methyl-1-hydroxybutyl-ThPP + CO2 (R07601, EC 1.2.4.4). Catalysed by 2-oxoisovalerate dehydrogenase E1 component subunit alpha: FGL86_12835; 2-oxoisovalerate dehydrogenase E1 component subunit beta: FGL86_12840; 2-oxoisovalerate dehydrogenase E1 component: FGL86_06130. Then: 3-Methyl-1-hydroxybutyl-ThPP + Enzyme N6-(lipoyl)lysine <=> [Dihydrolipoyllysine-residue (2-methylpropanoyl)transferase] S-(3-methylbutanoyl)dihydrolipoyllysine + Thiamin diphosphate (R07602, EC 1.2.4.4). Catalysed by 2-oxoisovalerate dehydrogenase E1 component subunit alpha: FGL86_12835; 2-oxoisovalerate dehydrogenase E1 component subunit beta: FGL86_12840; 2-oxoisovalerate dehydrogenase E1 component: FGL86_06130.
3) [Dihydrolipoyllysine-residue (2-methylpropanoyl)transferase] S-(3-methylbutanoyl)dihydrolipoyllysine <=> 3-Methylbutanoyl-CoA + Enzyme N6-(dihydrolipoyl)lysine. 3-Methylbutanoyl-CoA + Enzyme N6-(dihydrolipoyl)lysine <=> CoA + [Dihydrolipoyllysine-residue (2-methylpropanoyl)transferase] S-(3-methylbutanoyl)dihydrolipoyllysine (R04097, EC 2.3.1.168). Catalysed by 2-oxoisovalerate dehydrogenase E2 component (dihydrolipoyl transacylase): FGL86_12845.
4) Enzyme N6-(dihydrolipoyl)lysine <=> Enzyme N6-(lipoyl)lysine. Reaction R07618 (lpdA, FGL86_16830), as in step 6 of module M00009.
5) From the product of step 3: 3-Methylbutanoyl-CoA <=> 3-Methylcrotonyl-CoA. 3-Methylbutanoyl-CoA + FAD <=> 3-Methylcrotonyl-CoA + FADH2 (R04095, EC 1.3.8.4). Catalysed by isovaleryl-CoA dehydrogenase: FGL86_14040.
6) 3-Methylcrotonyl-CoA <=> 3-Methylglutaconyl-CoA. ATP + 3-Methylcrotonyl-CoA + HCO3- <=> ADP + Orthophosphate + 3-Methylglutaconyl-CoA (R04138, EC 6.4.1.4). Catalysed by 3-methylcrotonyl-CoA carboxylase alpha subunit: FGL86_14055; 3-methylcrotonyl-CoA carboxylase beta subunit: FGL86_14045.
7) 3-Methylglutaconyl-CoA <=> (S)-3-Hydroxy-3-methylglutaryl-CoA. (S)-3-Hydroxy-3-methylglutaryl-CoA <=> 3-Methylglutaconyl-CoA + H2O (R02085, EC 4.2.1.18). Catalysed by methylglutaconyl-CoA hydratase: FGL86_14050.
8) (S)-3-Hydroxy-3-methylglutaryl-CoA <=> Acetoacetate. (S)-3-Hydroxy-3-methylglutaryl-CoA <=> Acetyl-CoA + Acetoacetate (R01360, EC 4.1.3.4). Catalysed by hydroxymethylglutaryl-CoA lyase: FGL86_14060.

## Ubiquinone biosynthesis, prokaryotes, chorismate (+ polyprenyl-PP) => ubiquinol (module M00117, complete in this genome)
1) Chorismate <=> 4-Hydroxybenzoate. 4-Hydroxybenzoate + Pyruvate <=> Chorismate (R01302, EC 4.1.3.40). Catalysed by chorismate lyase: FGL86_04010.
2) 4-Hydroxybenzoate + all-trans-Polyprenyl diphosphate <=> 4-Hydroxy-3-polyprenylbenzoate. all-trans-Polyprenyl diphosphate + 4-Hydroxybenzoate <=> 4-Hydroxy-3-polyprenylbenzoate + Diphosphate (R05000, EC 2.5.1.39). Catalysed by 4-hydroxybenzoate polyprenyltransferase: FGL86_04015.
3) 4-Hydroxy-3-polyprenylbenzoate <=> 2-Polyprenylphenol. 2-Polyprenylphenol + CO2 <=> 4-Hydroxy-3-polyprenylbenzoate (R04985, EC 4.1.1.98). Catalysed by 4-hydroxy-3-polyprenylbenzoate decarboxylase: ubiD (FGL86_06735); flavin prenyltransferase: FGL86_15350.
4) 2-Polyprenylphenol <=> 2-Polyprenyl-6-hydroxyphenol. 2-Polyprenylphenol + NADPH + H+ + Oxygen <=> 2-Polyprenyl-6-hydroxyphenol + NADP+ + H2O (R08768, EC 1.14.13.240). Catalysed by 2-polyprenylphenol 6-hydroxylase: FGL86_04415.
5) 2-Polyprenyl-6-hydroxyphenol <=> 2-Polyprenyl-6-methoxyphenol. 2-Polyprenyl-6-hydroxyphenol + S-Adenosyl-L-methionine <=> 2-Polyprenyl-6-methoxyphenol + S-Adenosyl-L-homocysteine (R08769, EC 2.1.1.222). Catalysed by 2-polyprenyl-6-hydroxyphenyl methylase / 3-demethylubiquinone-9 3-methyltransferase: ubiG (FGL86_13310).
6) 2-Polyprenyl-6-methoxyphenol <=> 2-Methoxy-6-all-trans-polyprenyl-1,4-benzoquinol. 2-Polyprenyl-6-methoxyphenol + Oxygen <=> 2-Methoxy-6-all-trans-polyprenyl-1,4-benzoquinol + H2O (R12658, EC 1.14.13.-). Catalysed by 2-octaprenyl-6-methoxyphenol hydroxylase: ubiH (FGL86_04405).
7) 2-Methoxy-6-all-trans-polyprenyl-1,4-benzoquinol <=> 5-Methoxy-2-methyl-3-(all-trans-polyprenyl)benzene-1,4-diol. S-Adenosyl-L-methionine + 2-Methoxy-6-all-trans-polyprenyl-1,4-benzoquinol <=> S-Adenosyl-L-homocysteine + 5-Methoxy-2-methyl-3-(all-trans-polyprenyl)benzene-1,4-diol (R09737, EC 2.1.1.201). Catalysed by demethylmenaquinone methyltransferase / 2-methoxy-6-polyprenyl-1,4-benzoquinol methylase: ubiE (FGL86_06790).
8) 5-Methoxy-2-methyl-3-(all-trans-polyprenyl)benzene-1,4-diol <=> 3-Demethylubiquinol. 5-Methoxy-2-methyl-3-(all-trans-polyprenyl)benzene-1,4-diol + Reduced acceptor + Oxygen <=> 3-Demethylubiquinol + Acceptor + H2O (R12067, EC 1.14.99.60). Catalysed by 3-demethoxyubiquinol 3-hydroxylase: coq7 (FGL86_08370).
9) 3-Demethylubiquinol <=> Ubiquinol. S-Adenosyl-L-methionine + 3-Demethylubiquinol <=> S-Adenosyl-L-homocysteine + Ubiquinol (R12657, EC 2.1.1.64). Catalysed by 2-polyprenyl-6-hydroxyphenyl methylase / 3-demethylubiquinone-9 3-methyltransferase: ubiG.

## C5 isoprenoid biosynthesis, non-mevalonate pathway (module M00096, complete in this genome)
1) D-Glyceraldehyde 3-phosphate + Pyruvate <=> 1-Deoxy-D-xylulose 5-phosphate. Pyruvate + D-Glyceraldehyde 3-phosphate <=> 1-Deoxy-D-xylulose 5-phosphate + CO2 (R05636, EC 2.2.1.7). Catalysed by 1-deoxy-D-xylulose-5-phosphate synthase: FGL86_04680.
2) 1-Deoxy-D-xylulose 5-phosphate <=> 2-C-Methyl-D-erythritol 4-phosphate. 2-C-Methyl-D-erythritol 4-phosphate + NADP+ <=> 1-Deoxy-D-xylulose 5-phosphate + NADPH + H+ (R05688, EC 1.1.1.267). Catalysed by 1-deoxy-D-xylulose-5-phosphate reductoisomerase: FGL86_06665.
3) 2-C-Methyl-D-erythritol 4-phosphate <=> 4-(Cytidine 5'-diphospho)-2-C-methyl-D-erythritol. 2-C-Methyl-D-erythritol 4-phosphate + CTP <=> 4-(Cytidine 5'-diphospho)-2-C-methyl-D-erythritol + Diphosphate (R05633, EC 2.7.7.60). Catalysed by 2-C-methyl-D-erythritol 4-phosphate cytidylyltransferase: FGL86_09435.
4) 4-(Cytidine 5'-diphospho)-2-C-methyl-D-erythritol <=> 2-Phospho-4-(cytidine 5'-diphospho)-2-C-methyl-D-erythritol. 4-(Cytidine 5'-diphospho)-2-C-methyl-D-erythritol + ATP <=> 2-Phospho-4-(cytidine 5'-diphospho)-2-C-methyl-D-erythritol + ADP (R05634, EC 2.7.1.148). Catalysed by 4-diphosphocytidyl-2-C-methyl-D-erythritol kinase: ispE (FGL86_14950).
5) 2-Phospho-4-(cytidine 5'-diphospho)-2-C-methyl-D-erythritol <=> 2-C-Methyl-D-erythritol 2,4-cyclodiphosphate. 2-Phospho-4-(cytidine 5'-diphospho)-2-C-methyl-D-erythritol <=> 2-C-Methyl-D-erythritol 2,4-cyclodiphosphate + CMP (R05637, EC 4.6.1.12). Catalysed by 2-C-methyl-D-erythritol 2,4-cyclodiphosphate synthase: ispF (FGL86_09440).
6) 2-C-Methyl-D-erythritol 2,4-cyclodiphosphate <=> 1-Hydroxy-2-methyl-2-butenyl 4-diphosphate. 2-C-Methyl-D-erythritol 2,4-cyclodiphosphate + 2 Reduced ferredoxin <=> 1-Hydroxy-2-methyl-2-butenyl 4-diphosphate + H2O + 2 Oxidized ferredoxin (R08689, EC 1.17.7.1). Catalysed by (E)-4-hydroxy-3-methylbut-2-enyl-diphosphate synthase: ispG (FGL86_01080). Alternatively: 1-Hydroxy-2-methyl-2-butenyl 4-diphosphate + H2O + Oxidized flavodoxin <=> 2-C-Methyl-D-erythritol 2,4-cyclodiphosphate + Reduced flavodoxin (R10859, EC 1.17.7.3). Catalysed by (E)-4-hydroxy-3-methylbut-2-enyl-diphosphate synthase: ispG.
7) 1-Hydroxy-2-methyl-2-butenyl 4-diphosphate <=> Isopentenyl diphosphate. 1-Hydroxy-2-methyl-2-butenyl 4-diphosphate + 2 Reduced ferredoxin + 2 H+ <=> Isopentenyl diphosphate + 2 Oxidized ferredoxin + H2O (R05884, EC 1.17.7.4). Catalysed by 4-hydroxy-3-methylbut-2-en-1-yl diphosphate reductase: ispH (FGL86_06935).
8) Isopentenyl diphosphate <=> Dimethylallyl diphosphate (R01123, EC 5.3.3.2). Catalysed by isopentenyl-diphosphate Delta-isomerase: FGL86_00500.

## Methylcitrate cycle (module M00982, complete in this genome)
1) Oxaloacetate + Propanoyl-CoA <=> 2-Methylcitrate. 2-Methylcitrate + CoA <=> Propanoyl-CoA + Oxaloacetate + H2O (R00931, EC 2.3.3.5). Catalysed by 2-methylcitrate synthase: prpC.
2) 2-Methylcitrate <=> 2-Methyl-trans-aconitate. 2-Methylcitrate <=> 2-Methyl-trans-aconitate + H2O (R11263, EC 4.2.1.117). Catalysed by 2-methylcitrate dehydratase (2-methyl-trans-aconitate forming): acnD (FGL86_15805).
3) 2-Methyl-trans-aconitate <=> (Z)-But-2-ene-1,2,3-tricarboxylate (R11264, EC 5.3.3.-). Catalysed by 2-methylaconitate isomerase: prpF (FGL86_15800).
* Alternative to steps 2-3: 2-Methylcitrate <=> (Z)-But-2-ene-1,2,3-tricarboxylate. 2-Methylcitrate <=> (Z)-But-2-ene-1,2,3-tricarboxylate + H2O (R04424, EC 4.2.1.79). Catalysed by 2-methylcitrate dehydratase: prpD (FGL86_15795).
4) (Z)-But-2-ene-1,2,3-tricarboxylate <=> (2S,3R)-3-Hydroxybutane-1,2,3-tricarboxylate. (2S,3R)-3-Hydroxybutane-1,2,3-tricarboxylate <=> (Z)-But-2-ene-1,2,3-tricarboxylate + H2O (R04425, EC 4.2.1.99). Catalysed by aconitate hydratase 2 / 2-methylisocitrate dehydratase: acnB; aconitate hydratase A / 2-methylisocitrate dehydratase: acnA, FGL86_12350.
5) (2S,3R)-3-Hydroxybutane-1,2,3-tricarboxylate <=> Succinate. (2S,3R)-3-Hydroxybutane-1,2,3-tricarboxylate <=> Pyruvate + Succinate (R00409, EC 4.1.3.30). Catalysed by isocitrate/methylisocitrate lyase: FGL86_10300; methylisocitrate lyase: prpB (FGL86_15815).
6) Succinate <=> Fumarate. Reaction R02164 (FGL86_10135, FGL86_03205, FGL86_10140, sdhC, sdhD, frdA, FGL86_14170, FGL86_14175, FGL86_14180), as in step 8 of module M00009.
7) Fumarate <=> (S)-Malate. Reaction R01082 (FGL86_13180, FGL86_15245), as in step 9 of module M00009.
8) (S)-Malate <=> Oxaloacetate. Reaction R00342 (FGL86_09070), as in step 10 of module M00009.

## Deoxyribonucleotide biosynthesis, ADP/GDP/CDP/UDP => dATP/dGTP/dCTP/dUTP (module M00053, complete in this genome)
1) ADP <=> dADP. dADP + Thioredoxin disulfide + H2O <=> Thioredoxin + ADP (R02017, EC 1.17.4.1). Catalysed by ribonucleoside-diphosphate reductase alpha chain: FGL86_01340, FGL86_09410; ribonucleoside-diphosphate reductase beta chain: FGL86_01345.
2) dADP <=> dATP. ATP + dADP <=> ADP + dATP (R01137, EC 2.7.4.6). Catalysed by nucleoside-diphosphate kinase: FGL86_01060.
3) New starting compound: GDP <=> dGDP. dGDP + Thioredoxin disulfide + H2O <=> GDP + Thioredoxin (R02019, EC 1.17.4.1). Catalysed by ribonucleoside-diphosphate reductase alpha chain: FGL86_01340, FGL86_09410; ribonucleoside-diphosphate reductase beta chain: FGL86_01345.
4) dGDP <=> dGTP. ATP + dGDP <=> ADP + dGTP (R01857, EC 2.7.4.6). Catalysed by nucleoside-diphosphate kinase: FGL86_01060.
5) New starting compound: CDP <=> dCDP. dCDP + Thioredoxin disulfide + H2O <=> Thioredoxin + CDP (R02024, EC 1.17.4.1). Catalysed by ribonucleoside-diphosphate reductase alpha chain: FGL86_01340, FGL86_09410; ribonucleoside-diphosphate reductase beta chain: FGL86_01345.
6) dCDP <=> dCTP. ATP + dCDP <=> ADP + dCTP (R02326, EC 2.7.4.6). Catalysed by nucleoside-diphosphate kinase: FGL86_01060.
7) New starting compound: UDP <=> dUDP. dUDP + Thioredoxin disulfide + H2O <=> Thioredoxin + UDP (R02018, EC 1.17.4.1). Catalysed by ribonucleoside-diphosphate reductase alpha chain: FGL86_01340, FGL86_09410; ribonucleoside-diphosphate reductase beta chain: FGL86_01345.
8) dUDP <=> dUTP. ATP + dUDP <=> ADP + dUTP (R02331, EC 2.7.4.6). Catalysed by nucleoside-diphosphate kinase: FGL86_01060.

## Ubiquinone biosynthesis, O2-independent, prokaryotes, chorismate (+ polyprenyl-PP) => ubiquinol (module M00989, complete in this genome)
1) Chorismate <=> 4-Hydroxybenzoate. Reaction R01302 (FGL86_04010), as in step 1 of module M00117.
2) 4-Hydroxybenzoate + all-trans-Polyprenyl diphosphate <=> 4-Hydroxy-3-polyprenylbenzoate. Reaction R05000 (FGL86_04015), as in step 2 of module M00117.
3) 4-Hydroxy-3-polyprenylbenzoate <=> 2-Polyprenylphenol. Reaction R04985 (ubiD, FGL86_15350), as in step 3 of module M00117.
4) 2-Polyprenylphenol <=> 2-Polyprenyl-6-hydroxyphenol. 2-Polyprenylphenol + Prephenate + Acceptor <=> 2-Polyprenyl-6-hydroxyphenol + Phenylpyruvate + CO2 + Reduced acceptor (R13439, EC 1.97.1.15). Catalysed by 2-(all-trans-polyprenyl)phenol 6-hydroxylase (prephenate) UbiU: FGL86_04615; 2-(all-trans-polyprenyl)phenol 6-hydroxylase (prephenate) UbiV: FGL86_04610.
5) 2-Polyprenyl-6-hydroxyphenol <=> 2-Polyprenyl-6-methoxyphenol. Reaction R08769 (ubiG), as in step 5 of module M00117.
6) 2-Polyprenyl-6-methoxyphenol <=> 2-Methoxy-6-all-trans-polyprenyl-1,4-benzoquinol. 2-Polyprenyl-6-methoxyphenol + Prephenate + Acceptor <=> 2-Methoxy-6-all-trans-polyprenyl-1,4-benzoquinol + Phenylpyruvate + CO2 + Reduced acceptor (R13440, EC 1.97.1.15). Catalysed by 2-(all-trans-polyprenyl)phenol 6-hydroxylase (prephenate) UbiU: FGL86_04615; 2-(all-trans-polyprenyl)phenol 6-hydroxylase (prephenate) UbiV: FGL86_04610.
7) 2-Methoxy-6-all-trans-polyprenyl-1,4-benzoquinol <=> 5-Methoxy-2-methyl-3-(all-trans-polyprenyl)benzene-1,4-diol. Reaction R09737 (ubiE), as in step 7 of module M00117.
8) 5-Methoxy-2-methyl-3-(all-trans-polyprenyl)benzene-1,4-diol <=> 3-Demethylubiquinol. 5-Methoxy-2-methyl-3-(all-trans-polyprenyl)benzene-1,4-diol + Prephenate + Acceptor <=> 3-Demethylubiquinol + Phenylpyruvate + CO2 + Reduced acceptor (R13441, EC 1.97.1.15). Catalysed by 2-(all-trans-polyprenyl)phenol 6-hydroxylase (prephenate) UbiU: FGL86_04615; 2-(all-trans-polyprenyl)phenol 6-hydroxylase (prephenate) UbiV: FGL86_04610.
9) 3-Demethylubiquinol <=> Ubiquinol. Reaction R12657 (ubiG), as in step 9 of module M00117.

## Shikimate pathway, phosphoenolpyruvate + erythrose-4P => chorismate (module M00022, complete in this genome)
1) Phosphoenolpyruvate + D-Erythrose 4-phosphate <=> 2-Dehydro-3-deoxy-D-arabino-heptonate 7-phosphate. Phosphoenolpyruvate + D-Erythrose 4-phosphate + H2O <=> 2-Dehydro-3-deoxy-D-arabino-heptonate 7-phosphate + Orthophosphate (R01826, EC 2.5.1.54). Catalysed by 3-deoxy-7-phosphoheptulonate synthase: FGL86_06745, FGL86_14280.
2) 2-Dehydro-3-deoxy-D-arabino-heptonate 7-phosphate <=> 3-Dehydroquinate. 2-Dehydro-3-deoxy-D-arabino-heptonate 7-phosphate <=> 3-Dehydroquinate + Orthophosphate (R03083, EC 4.2.3.4). Catalysed by 3-dehydroquinate synthase: aroB (FGL86_01995).
3) 3-Dehydroquinate <=> 3-Dehydroshikimate. 3-Dehydroquinate <=> 3-Dehydroshikimate + H2O (R03084, EC 4.2.1.10). Catalysed by 3-dehydroquinate dehydratase II: aroQ (FGL86_07445).
4) 3-Dehydroshikimate <=> Shikimate. Shikimate + NADP+ <=> 3-Dehydroshikimate + NADPH + H+ (R02413, EC 1.1.1.25). Catalysed by shikimate dehydrogenase: aroE (FGL86_01120).
5) Shikimate <=> Shikimate 3-phosphate. ATP + Shikimate <=> ADP + Shikimate 3-phosphate (R02412, EC 2.7.1.71). Catalysed by shikimate kinase: aroK (FGL86_02000).
6) Shikimate 3-phosphate <=> 5-O-(1-Carboxyvinyl)-3-phosphoshikimate. Phosphoenolpyruvate + Shikimate 3-phosphate <=> Orthophosphate + 5-O-(1-Carboxyvinyl)-3-phosphoshikimate (R03460, EC 2.5.1.19). Catalysed by cyclohexadieny/prephenate dehydrogenase / 3-phosphoshikimate 1-carboxyvinyltransferase: FGL86_12010.
7) 5-O-(1-Carboxyvinyl)-3-phosphoshikimate <=> Chorismate. 5-O-(1-Carboxyvinyl)-3-phosphoshikimate <=> Chorismate + Orthophosphate (R01714, EC 4.2.3.5). Catalysed by chorismate synthase: aroC (FGL86_16000).

## Pyridoxal phosphate biosynthesis, erythrose-4P => pyridoxal-P (module M00124, complete in this genome)
1) D-Erythrose 4-phosphate <=> 4-Phospho-D-erythronate. D-Erythrose 4-phosphate + NAD+ + H2O <=> 4-Phospho-D-erythronate + NADH + H+ (R01825, EC 1.2.1.72). Catalysed by D-erythrose 4-phosphate dehydrogenase: FGL86_02710.
2) 4-Phospho-D-erythronate <=> 2-Oxo-3-hydroxy-4-phosphobutanoate. 4-Phospho-D-erythronate + NAD+ <=> 2-Oxo-3-hydroxy-4-phosphobutanoate + NADH + H+ (R04210, EC 1.1.1.290). Catalysed by erythronate-4-phosphate dehydrogenase: pdxB (FGL86_10440).
3) 2-Oxo-3-hydroxy-4-phosphobutanoate <=> O-Phospho-4-hydroxy-L-threonine. O-Phospho-4-hydroxy-L-threonine + 2-Oxoglutarate <=> 2-Oxo-3-hydroxy-4-phosphobutanoate + L-Glutamate (R05085, EC 2.6.1.52). Catalysed by phosphoserine aminotransferase: serC (FGL86_12000).
4) O-Phospho-4-hydroxy-L-threonine <=> 2-Amino-3-oxo-4-phosphonooxybutyrate. O-Phospho-4-hydroxy-L-threonine + NAD+ <=> 2-Amino-3-oxo-4-phosphonooxybutyrate + NADH + H+ (R05681, EC 1.1.1.262). Catalysed by 4-hydroxythreonine-4-phosphate dehydrogenase: pdxA (FGL86_08405).
5) 2-Amino-3-oxo-4-phosphonooxybutyrate <=> 3-Amino-2-oxopropyl phosphate. 2-Amino-3-oxo-4-phosphonooxybutyrate <=> 3-Amino-2-oxopropyl phosphate + CO2 (R07406, EC 1.1.1.262). Catalysed by 4-hydroxythreonine-4-phosphate dehydrogenase: pdxA.
6) 3-Amino-2-oxopropyl phosphate <=> Pyridoxine phosphate. 3-Amino-2-oxopropyl phosphate + 1-Deoxy-D-xylulose 5-phosphate <=> Pyridoxine phosphate + Orthophosphate + 2 H2O (R05838, EC 2.6.99.2). Catalysed by pyridoxine 5-phosphate synthase: pdxJ (FGL86_14225).
7) Pyridoxine phosphate <=> Pyridoxal phosphate. Pyridoxine phosphate + Oxygen <=> Hydrogen peroxide + Pyridoxal phosphate (R00278, EC 1.4.3.5). Catalysed by pyridoxamine 5'-phosphate oxidase: pdxH (FGL86_13545).

## UDP-MurNAc biosynthesis, Fru-6P => UDP-MurNAc (module M00995, complete in this genome)
1) D-Fructose 6-phosphate <=> D-Glucosamine 6-phosphate. L-Glutamine + D-Fructose 6-phosphate <=> L-Glutamate + D-Glucosamine 6-phosphate (R00768, EC 2.6.1.16). Catalysed by glutamine---fructose-6-phosphate transaminase (isomerizing): glmS (FGL86_04075).
2) D-Glucosamine 6-phosphate <=> alpha-D-Glucosamine 1-phosphate. alpha-D-Glucosamine 1-phosphate <=> D-Glucosamine 6-phosphate (R02060, EC 5.4.2.10). Catalysed by phosphoglucosamine mutase: glmM (FGL86_05350).
3) alpha-D-Glucosamine 1-phosphate <=> N-Acetyl-alpha-D-glucosamine 1-phosphate. Acetyl-CoA + alpha-D-Glucosamine 1-phosphate <=> CoA + N-Acetyl-alpha-D-glucosamine 1-phosphate (R05332, EC 2.3.1.157). Catalysed by bifunctional UDP-N-acetylglucosamine pyrophosphorylase / glucosamine-1-phosphate N-acetyltransferase: glmU (FGL86_04080).
4) N-Acetyl-alpha-D-glucosamine 1-phosphate <=> UDP-N-acetyl-alpha-D-glucosamine. UTP + N-Acetyl-alpha-D-glucosamine 1-phosphate <=> Diphosphate + UDP-N-acetyl-alpha-D-glucosamine (R00416, EC 2.7.7.23). Catalysed by bifunctional UDP-N-acetylglucosamine pyrophosphorylase / glucosamine-1-phosphate N-acetyltransferase: glmU.
5) UDP-N-acetyl-alpha-D-glucosamine <=> UDP-N-acetyl-3-(1-carboxyvinyl)-D-glucosamine. Phosphoenolpyruvate + UDP-N-acetyl-alpha-D-glucosamine <=> UDP-N-acetyl-3-(1-carboxyvinyl)-D-glucosamine + Orthophosphate (R00660, EC 2.5.1.7). Catalysed by UDP-N-acetylglucosamine 1-carboxyvinyltransferase: murA (FGL86_14725).
6) UDP-N-acetyl-3-(1-carboxyvinyl)-D-glucosamine <=> UDP-N-acetylmuramate. UDP-N-acetylmuramate + NAD+ <=> UDP-N-acetyl-3-(1-carboxyvinyl)-D-glucosamine + NADH + H+ (R03191, EC 1.3.1.98). Catalysed by UDP-N-acetylmuramate dehydrogenase: murB (FGL86_14470). Alternatively: UDP-N-acetylmuramate + NADP+ <=> UDP-N-acetyl-3-(1-carboxyvinyl)-D-glucosamine + NADPH + H+ (R03192, EC 1.3.1.98). Catalysed by UDP-N-acetylmuramate dehydrogenase: murB.

## Tryptophan biosynthesis, chorismate => tryptophan (module M00023, complete in this genome)
1) Chorismate <=> Anthranilate. Chorismate + Ammonia <=> Anthranilate + Pyruvate + H2O (R00985, EC 4.1.3.27). Catalysed by anthranilate synthase component I: FGL86_15895; anthranilate synthase component II: FGL86_15880. Alternatively: Chorismate + L-Glutamine <=> Anthranilate + Pyruvate + L-Glutamate (R00986, EC 4.1.3.27). Catalysed by anthranilate synthase component I: FGL86_15895; anthranilate synthase component II: FGL86_15880.
2) Anthranilate <=> N-(5-Phospho-D-ribosyl)anthranilate. N-(5-Phospho-D-ribosyl)anthranilate + Diphosphate <=> Anthranilate + 5-Phospho-alpha-D-ribose 1-diphosphate (R01073, EC 2.4.2.18). Catalysed by anthranilate phosphoribosyltransferase: trpD (FGL86_15875).
3) N-(5-Phospho-D-ribosyl)anthranilate <=> 1-(2-Carboxyphenylamino)-1-deoxy-D-ribulose 5-phosphate (R03509, EC 5.3.1.24). Catalysed by phosphoribosylanthranilate isomerase: FGL86_15580.
4) 1-(2-Carboxyphenylamino)-1-deoxy-D-ribulose 5-phosphate <=> Indoleglycerol phosphate. 1-(2-Carboxyphenylamino)-1-deoxy-D-ribulose 5-phosphate <=> Indoleglycerol phosphate + CO2 + H2O (R03508, EC 4.1.1.48). Catalysed by indole-3-glycerol phosphate synthase: trpC (FGL86_15870).
5) Indoleglycerol phosphate <=> L-Tryptophan. L-Serine + Indoleglycerol phosphate <=> L-Tryptophan + D-Glyceraldehyde 3-phosphate + H2O (R02722, EC 4.2.1.20). Catalysed by tryptophan synthase alpha chain: FGL86_15570; tryptophan synthase beta chain: trpB (FGL86_15575).

## Ornithine biosynthesis, glutamate => ornithine (module M00028, complete in this genome)
1) L-Glutamate <=> N-Acetyl-L-glutamate. Acetyl-CoA + L-Glutamate <=> CoA + N-Acetyl-L-glutamate (R00259, EC 2.3.1.1). Catalysed by glutamate N-acetyltransferase / amino-acid N-acetyltransferase: argJ (FGL86_14535); amino-acid N-acetyltransferase: FGL86_01695.
